One subsystem of Path2Models BMID000000140442, a genome-scale metabolic model of Bifidobacterium bifidum (strain S17): 29 reactions and 48 genes.
The model assigns no subsystems; reactions are grouped by the KEGG pathway of their KEGG reaction, so a group may be only a fragment of its pathway. Arrows are two-way because the pipeline did not curate directions.

- UDP-D-glucose(2-) ⇌ UDP-alpha-D-galactose in the intracellular. UDP-glucose 4-epimerase (EC 5.1.3.2), encoded by BBIF_0995 or BBIF_1400 or MetaCyc_GH1R_1025_MONOMER or MetaCyc_GH1R_1444_MONOMER.
- alpha-D-galactose 1-phosphate(2-) + UDP-D-glucose(2-) ⇌ alpha-D-glucose 1-phosphate(2-) + UDP-alpha-D-galactose in the intracellular. UDP-glucose:alpha-D-galactose-1-phosphate uridylyltransferase (EC 2.7.7.12), encoded by BBIF_0431 or BBIF_0996 or MetaCyc_GH1R_449_MONOMER or MetaCyc_GH1R_1026_MONOMER.
- alpha-D-glucose 6-phosphate(2-) ⇌ alpha-D-glucose 1-phosphate(2-) in the intracellular. alpha-D-Glucose 1-phosphate 1,6-phosphomutase (EC 5.4.2.10, 5.4.2.2, 5.4.2.5, 5.4.2.6, 5.4.2.8), encoded by BBIF_1459 or MetaCyc_GH1R_1505_MONOMER.
- H(+) + diphosphate(3-) + UDP-D-glucose(2-) ⇌ H(+) + UTP (3-) + alpha-D-glucose 1-phosphate(2-) in the intracellular. UTP:alpha-D-glucose-1-phosphate uridylyltransferase (EC 2.7.7.9), encoded by BBIF_0924 or MetaCyc_GH1R_949_MONOMER.
- H(+) + ATP + alpha-D-glucose 1-phosphate(2-) ⇌ diphosphate(3-) + ADP-D-glucose in the intracellular. ATP:alpha-D-glucose-1-phosphate adenylyltransferase (EC 2.7.7.27), encoded by BBIF_0849 or MetaCyc_GH1R_872_MONOMER.
- H(+) + diphosphate(3-) + UDP-N-acetyl-alpha-D-glucosamine(2-) ⇌ H(+) + UTP (3-) + N-acetyl-alpha-D-glucosamine 1-phosphate(2-) in the intracellular. UTP:N-acetyl-alpha-D-glucosamine-1-phosphate uridylyltransferase (EC 2.7.7.23), encoded by BBIF_1064 or MetaCyc_GH1R_1096_MONOMER.
- H(+) + CoA + N-acetyl-alpha-D-glucosamine 1-phosphate(2-) ⇌ acetyl-CoA(4-) + alpha-D-glucosamine 1-phosphate(1-) in the intracellular. Acetyl-CoA:D-glucosamine-1-phosphate N-acetyltransferase (EC 2.3.1.157), encoded by BBIF_1064 or MetaCyc_GH1R_1096_MONOMER.
- H(+) + CoA + N-acetyl-D-glucosamine 6-phosphate ⇌ acetyl-CoA(4-) + 2-ammonio-2-deoxy-D-glucopyranose 6-phosphate(1-) in the intracellular. acetyl-CoA:D-glucosamine-6-phosphate N-acetyltransferase (EC 2.3.1.4), encoded by BBIF_0591.
- L-glutamine zwitterion + beta-D-fructofuranose 6-phosphate(2-) ⇌ 2-ammonio-2-deoxy-D-glucopyranose 6-phosphate(1-) + L-glutamate in the intracellular. L-glutamine:D-fructose-6-phosphate isomerase (deaminating) (EC 2.6.1.16), encoded by BBIF_0818 or BBIF_0590 or BBIF_1748 or MetaCyc_GH1R_841_MONOMER.
- H2O + 2-ammonio-2-deoxy-D-glucopyranose 6-phosphate(1-) ⇌ NH4(+) + beta-D-fructofuranose 6-phosphate(2-) in the intracellular. D-glucosamine-6-phosphate aminohydrolase (ketol isomerizing) (EC 3.5.99.6), encoded by BBIF_0590 or BBIF_1748 or BBIF_0818 or MetaCyc_GH1R_610_MONOMER.
- beta-D-fructofuranose 6-phosphate(2-) ⇌ alpha-D-glucose 6-phosphate(2-) in the intracellular. alpha-D-Glucose 6-phosphate ketol-isomerase (EC 5.3.1.9), encoded by BBIF_0363 or MetaCyc_GH1R_381_MONOMER.
- H(+) + alpha-D-glucose 6-phosphate(2-) + ADP ⇌ ATP + alpha-D-glucose in the intracellular. ATP:alpha-D-glucose 6-phosphotransferase (EC 2.7.1.1, 2.7.1.2), encoded by BBIF_0396 or BBIF_1369 or BBIF_0700.
- an oligophosphate + alpha-D-glucose ⇌ an oligophosphate + alpha-D-glucose 6-phosphate(2-) in the intracellular. Polyphosphate:D-glucose 6-phosphotransferase (EC 2.7.1.63), encoded by BBIF_0700 or BBIF_0396 or BBIF_1369.
- H(+) + ADP + beta-D-fructofuranose 6-phosphate(2-) ⇌ beta-D-fructofuranose + ATP in the intracellular. ATP:D-fructose 6-phosphotransferase (EC 2.7.1.1, 2.7.1.4), encoded by BBIF_0586.
- beta-D-fructofuranose 6-phosphate(2-) ⇌ D-mannopyranose 6-phosphate(2-) in the intracellular. D-mannose-6-phosphate aldose-ketose-isomerase (EC 5.3.1.8), no gene assigned.
- alpha-D-mannose 1-phosphate(2-) ⇌ D-mannopyranose 6-phosphate(2-) in the intracellular. D-mannose 6-phosphate 1,6-phosphomutase (EC 5.4.2.8), encoded by MetaCyc_GH1R_782_MONOMER.
- H2O + N-acetyl-D-glucosamine 6-phosphate ⇌ acetate + 2-ammonio-2-deoxy-D-glucopyranose 6-phosphate(1-) in the intracellular. N-Acetyl-D-glucosamine-6-phosphate amidohydrolase (EC 3.5.1.25), encoded by BBIF_0591 or MetaCyc_GH1R_611_MONOMER or MetaCyc_GH1R_1451_MONOMER.
- alpha-D-glucosamine 1-phosphate(1-) ⇌ 2-ammonio-2-deoxy-D-glucopyranose 6-phosphate(1-) in the intracellular. D-Glucosamine 1-phosphate 1,6-phosphomutase (EC 5.4.2.10, 5.4.2.2), encoded by BBIF_0465 or MetaCyc_GH1R_483_MONOMER.
- H(+) + diphosphate(3-) + UDP-alpha-D-galactose ⇌ H(+) + UTP (3-) + alpha-D-galactose 1-phosphate(2-) in the intracellular. UTP:alpha-D-galactose-1-phosphate uridylyltransferase (EC 2.7.7.10), encoded by BBIF_0431 or BBIF_0996 or MetaCyc_GH1R_449_MONOMER or MetaCyc_GH1R_1026_MONOMER.
- H(+) + alpha-D-galactose 1-phosphate(2-) + ADP ⇌ ATP + D-galactopyranose in the intracellular. ATP:D-galactose 1-phosphotransferase (EC 2.7.1.6), encoded by BBIF_0432.
- H(+) + GTP + alpha-D-mannose 1-phosphate(2-) ⇌ diphosphate(3-) + GDP-alpha-D-mannose in the intracellular. GTP:alpha-D-mannose-1-phosphate guanylyltransferase (EC 2.7.7.13), no gene assigned.
- H(+) + diphosphate(3-) + CDP-D-glucose(2-) ⇌ H(+) + CTP(3-) + alpha-D-glucose 1-phosphate(2-) in the intracellular. CTP:alpha-D-glucose-1-phosphate cytidylyltransferase (EC 2.7.7.33), no gene assigned.
- UDP-N-acetyl-alpha-D-glucosamine(2-) + phosphoenolpyruvate ⇌ UDP-N-acetyl-3-O-(1-carboxylatovinyl)-alpha-D-glucosamine + phosphate in the intracellular. Phosphoenolpyruvate:UDP-N-acetyl-D-glucosamine 1-carboxyvinyl-transferase (EC 2.5.1.7), encoded by BBIF_0239 or MetaCyc_GH1R_248_MONOMER.
- H(+) + NADH(2-) + UDP-N-acetyl-3-O-(1-carboxylatovinyl)-alpha-D-glucosamine ⇌ UDP-N-acetyl-alpha-D-muramate + NAD(+) in the intracellular. UDP-N-acetylmuramate:NADP+ oxidoreductase (EC 1.1.1.158), encoded by BBIF_1521.
- H(+) + UDP-N-acetyl-3-O-(1-carboxylatovinyl)-alpha-D-glucosamine + NADPH ⇌ NADP(+) + UDP-N-acetyl-alpha-D-muramate in the intracellular. UDP-N-acetylmuramate:NADP+ oxidoreductase (EC 1.1.1.158), encoded by BBIF_1521 or MetaCyc_GH1R_1569_MONOMER.
- N-acetyl-D-glucosamine 6-phosphate ⇌ N-acetyl-D-mannosamine-6-phosphate in the intracellular. N-Acetyl-D-glucosamine 6-phosphate 2-epimerase (EC 5.1.3.9), encoded by BBIF_0397 or MetaCyc_GH1R_415_MONOMER.
- H(+) + N-acetyl-D-mannosamine-6-phosphate + ADP ⇌ ATP + N-acetyl-alpha-D-mannosamine in the intracellular. ATP:N-acyl-D-mannosamine 6-phosphotransferase (EC 2.7.1.59, 2.7.1.60), encoded by MetaCyc_GH1R_414_MONOMER.
- N,N'-diacetylchitobiose + H2O ⇌ 2 N-acetyl-D-glucosamine in the intracellular. chitobiose N-acetylglucosaminohydrolase (EC 3.2.1.52), encoded by BBIF_0727 or BBIF_1382 or BBIF_1476 or MetaCyc_GH1R_988_MONOMER or MetaCyc_GH1R_1507_MONOMER or MetaCyc_GH1R_1627_MONOMER.
- 2 H(+) + N-acetyl-D-glucosamine 6-phosphate + Protein histidine ⇌ N-acetyl-D-glucosamine + Protein N(pi)-phospho-L-histidine in the intracellular. Protein-N(pai)-phosphohistidine:sugar N(pai)-phosphotransferase (EC 2.7.1.69), encoded by BBIF_0262.

Genes: BBIF_0363, MetaCyc_GH1R_381_MONOMER, BBIF_1459, MetaCyc_GH1R_1505_MONOMER, BBIF_0396, BBIF_1369, BBIF_0700, BBIF_0924, MetaCyc_GH1R_949_MONOMER, BBIF_0586, BBIF_0995, BBIF_1400, MetaCyc_GH1R_1025_MONOMER, MetaCyc_GH1R_1444_MONOMER, BBIF_0431, BBIF_0996, MetaCyc_GH1R_449_MONOMER, MetaCyc_GH1R_1026_MONOMER, BBIF_0432, BBIF_0818, BBIF_0590, BBIF_1748, MetaCyc_GH1R_841_MONOMER, BBIF_0849, MetaCyc_GH1R_872_MONOMER, BBIF_1064, MetaCyc_GH1R_1096_MONOMER, MetaCyc_GH1R_610_MONOMER, BBIF_0591, MetaCyc_GH1R_611_MONOMER, MetaCyc_GH1R_1451_MONOMER, BBIF_0465, MetaCyc_GH1R_483_MONOMER, BBIF_0239, MetaCyc_GH1R_248_MONOMER, BBIF_1521, MetaCyc_GH1R_1569_MONOMER, BBIF_0397, MetaCyc_GH1R_415_MONOMER, BBIF_0727, BBIF_1382, BBIF_1476, MetaCyc_GH1R_988_MONOMER, MetaCyc_GH1R_1507_MONOMER, MetaCyc_GH1R_1627_MONOMER, BBIF_0262, MetaCyc_GH1R_782_MONOMER, MetaCyc_GH1R_414_MONOMER

Subsystem: Amino sugar and nucleotide sugar metabolism